One subsystem of Thermus_thermophilus_HB8_SEED_model (yw595/SEED), a genome-scale metabolic model of Thermus thermophilus HB8: 9 reactions and 8 genes.

1. Chorismate pyruvate-lyase (amino-accepting), EC 4.1.3.27
   L-Glutamine + Chorismate -> Pyruvate + L-Glutamate + H+ + Anthranilate  (cytosol)
   Genes: peg.1319 and peg.1320

2. N-(5-Phospho-D-ribosyl)anthranilate:pyrophosphate, EC 2.4.2.18
   Anthranilate + PRPP -> PPi + N-5-phosphoribosyl-anthranilate  (cytosol)
   Genes: peg.1318

3. N-(5-Phospho-beta-D-ribosyl)anthranilate ketol-isomerase, EC 5.3.1.24
   N-5-phosphoribosyl-anthranilate <-> 1-(2-carboxyphenylamino)-1-deoxyribulose 5-phosphate  (cytosol)
   Genes: peg.107

4. 1-(2-Carboxyphenylamino)-1-deoxy-D-ribulose-5-phosphate, EC 4.1.1.48
   H+ + 1-(2-carboxyphenylamino)-1-deoxyribulose 5-phosphate -> H2O + CO2 + Indoleglycerol phosphate  (cytosol)
   Genes: peg.1362

5. L-Serine hydro-lyase (adding indoleglycerol-phosphate), EC 4.2.1.20
   L-Serine + Indoleglycerol phosphate <-> H2O + L-Tryptophan + Glyceraldehyde3-phosphate  (cytosol)
   Genes: peg.1263 and peg.1264

6. L-Serine hydro-lyase (adding indoleglycerol-phosphate), EC 4.2.1.122, 4.2.1.20
   L-Serine + indol <-> H2O + L-Tryptophan  (cytosol)
   Genes: peg.1263 and peg.1264

7. (1S,2R)-1-C-(indol-3-yl)glycerol 3-phosphate, EC 4.2.1.20
   Indoleglycerol phosphate <-> Glyceraldehyde3-phosphate + indol  (cytosol)
   Genes: peg.1263 and peg.1264

8. N-(5'-Phospho-D-ribosylformimino)-5-amino-1-, EC 5.3.1.16
   phosphoribosylformiminoaicar-phosphate <-> phosphoribulosylformimino-AICAR-phosphate  (cytosol)
   Genes: peg.1363

9. Chorismate pyruvate-lyase (amino-accepting), EC 4.1.3.27
   NH3 + Chorismate -> H2O + Pyruvate + H+ + Anthranilate  (cytosol)
   Genes: peg.1319 and peg.1320

Subsystem: Tryptophan synthesis